De Novo Triacylglycerol Biosynthesis TG(20:0/22:4(7Z,10Z,13Z,16Z)/22:5(4Z,7Z,10Z,13Z,16Z)) (SMP0076315, PW077331)

Organism: Bos taurus
Category: Metabolic
Propagated by homology from PW020185

Summary
A triglyceride (TG, triacylglycerol, TAG, or triacylglyceride) is an ester derived from glycerol and three fatty acids. Triglycerides are the main constituents of body fat in humans and other animals, as well as vegetable fat. They are also present in the blood to enable the bidirectional transference of adipose fat and blood glucose from the liver, and are a major component of human skin oils (Wikipedia). De novo biosynthesis of triglycerides is also known as the phosphatidic acid pathway, and it is mainly associated with the liver and adipose tissue. All membrane-localized enzymes are coloured dark green in the image. First, dihydroxyacetone phosphate (or glycerone phosphate) from glycolysis is used by the cytosolic enzyme glycerol-3-phosphate dehydrogenase [NAD(+)] to synthesize sn-glycerol 3-phosphate. Second, the mitochondrial outer membrane enzyme glycerol-3-phosphate acyltransferase esterifies an acyl-group to the sn-1 position of sn-glycerol 3-phosphate to form 1-acyl-sn-glycerol 3-phosphate (lysophosphatidic acid or LPA). The next three steps are localized to the endoplasmic reticulum membrane. The enzyme 1-acyl-sn-glycerol-3-phosphate acyltransferase converts LPA into phosphatidic acid (1,2-diacyl-sn-glycerol 3-phosphate) by esterifying an acyl-group to the sn-2 position of the glycerol backbone. Next, magnesium-dependent phosphatidate phosphatase catalyzes the conversion of phosphatidic acid into diacylglycerol. Last, the enzyme diacylglycerol O-acyltransferase synthesizes triacylglycerol from diacylglycerol and a fatty acyl-CoA.

Steps
1. NADH + Dihydroxyacetone phosphate + Hydrogen Ion => NAD + Glycerol 3-phosphate; catalysed by Glycerol-3-phosphate dehydrogenase [NAD(+)], cytoplasmic (GPD1)
2. Eicosanoyl-CoA + Glycerol 3-phosphate => Coenzyme A + LPA(20:0/0:0); catalysed by Dihydroxyacetone phosphate acyltransferase (GNPAT)
3. Transport: LPA(20:0/0:0) [Mitochondrial Outer Membrane] => LPA(20:0/0:0) [Endoplasmic Reticulum Membrane]
4. LPA(20:0/0:0) + Adrenoyl-CoA => Coenzyme A + PA(20:0/22:4(7Z,10Z,13Z,16Z)); catalysed by 1-acyl-sn-glycerol-3-phosphate acyltransferase alpha (AGPAT1)
5. Water + PA(20:0/22:4(7Z,10Z,13Z,16Z)) => DG(20:0/22:4(7Z,10Z,13Z,16Z)/0:0) + Phosphate; catalysed by Lipin 1 (LPIN1)
6. Osbondoyl-CoA + DG(20:0/22:4(7Z,10Z,13Z,16Z)/0:0) => Coenzyme A + TG(20:0/22:4(7Z,10Z,13Z,16Z)/22:5(4Z,7Z,10Z,13Z,16Z)); catalysed by Diacylglycerol O-acyltransferase 1 (DGAT1)

Linked pathways
Glycolysis via Dihydroxyacetone phosphate

Proteins
Glycerol-3-phosphate dehydrogenase [NAD(+)], cytoplasmic (GPD1, Q5EA88); Dihydroxyacetone phosphate acyltransferase (GNPAT, A4IF87); Lipin 1 (LPIN1, E1BPE8); Diacylglycerol O-acyltransferase 1 (DGAT1, Q8MK44); 1-acyl-sn-glycerol-3-phosphate acyltransferase alpha (AGPAT1, Q95JH2)

Metabolites
Adrenoyl-CoA; Coenzyme A; DG(20:0/22:4(7Z,10Z,13Z,16Z)/0:0); Dihydroxyacetone phosphate; Eicosanoyl-CoA; Glycerol 3-phosphate; Hydrogen Ion; LPA(20:0/0:0); NAD; NADH; Osbondoyl-CoA; PA(20:0/22:4(7Z,10Z,13Z,16Z)); Phosphate; TG(20:0/22:4(7Z,10Z,13Z,16Z)/22:5(4Z,7Z,10Z,13Z,16Z)); Water

References
PMID 8944226